One subsystem of Automatically generated from KEGG database (SysBioChalmers/RAVEN), a genome-scale metabolic model of an organism or community that the file does not name: 20 reactions.

1. N-acetyl-D-galactosamine 6-sulfate 6-sulfohydrolase, EC 3.1.6.4
   H2O + G01945 <=> Sulfate + (Gal)2(GlcNAc)2(S)2

2. N-acetyl-D-glucosamine-6-sulfate 6-sulfohydrolase, EC 3.1.6.14
   H2O + G13073 <=> Sulfate + G13074

3. L-iduronate-2-sulfate 2-sulfohydrolase, EC 3.1.6.13
   H2O + (GlcA)2(GlcN)1(GlcNAc)1(LIdoA)1(S)4 <=> Sulfate + (GlcA)2(GlcN)1(GlcNAc)1(LIdoA)1(S)3

4. R07814, EC 3.10.1.1
   H2O + (GlcA)2(GlcN)1(GlcNAc)1(S)3 <=> Sulfate + (GlcA)2(GlcN)1(GlcNAc)1(S)2

5. R07817, EC 3.1.6.18
   H2O + (GlcA)2(GlcNAc)1(S)2 <=> Sulfate + (GlcA)2(GlcNAc)1(S)1

6. N-acetyl-D-glucosamine-6-sulfate 6-sulfohydrolase, EC 3.1.6.14
   H2O + (GlcA)1(GlcNAc)1(S)1 <=> Sulfate + (GlcA)1(GlcNAc)1

7. L-iduronate-2-sulfate 2-sulfohydrolase, EC 3.1.6.13
   H2O + (GalNAc)2(GlcA)1(LIdoA)1(S)3 <=> Sulfate + (GalNAc)2(GlcA)1(LIdoA)1(S)2

8. N-acetyl-D-galactosamine-4-sulfate 4-sulfohydrolase, EC 3.1.6.12
   H2O + (GalNAc)2(GlcA)1(S)2 <=> Sulfate + (GalNAc)2(GlcA)1(S)1

9. R07824, EC 3.2.1.35
   H2O + (GalNAc)2(GlcA)1(S)1 <=> GalNAc + Chondroitin 4-sulfate

10. R07825, EC 3.2.1.35
   H2O + (GalNAc)2(GlcA)1(S)2 <=> N-Acetylgalactosamine 4-sulfate + Chondroitin 4-sulfate

11. R07822, EC 3.2.1.76
   H2O + (GalNAc)2(GlcA)1(LIdoA)1(S)2 <=> L-Iduronic acid + (GalNAc)2(GlcA)1(S)2

12. R07813, EC 3.2.1.76
   H2O + (GlcA)2(GlcN)1(GlcNAc)1(LIdoA)1(S)3 <=> L-Iduronic acid + (GlcA)2(GlcN)1(GlcNAc)1(S)3

13. R07818, EC 3.2.1.31
   H2O + (GlcA)2(GlcNAc)1(S)1 <=> Glucuronate + (GlcA)1(GlcNAc)1(S)1

14. acetyl-CoA:heparan-alpha-D-glucosaminide N-acetyltransferase, EC 2.3.1.78
   Acetyl-CoA + (GlcA)2(GlcN)1(GlcNAc)1(S)2 <=> CoA + (GlcA)2(GlcNAc)2(S)2

15. R07816_c, EC 3.2.1.50
   H2O + (GlcA)2(GlcNAc)2(S)2 <=> N-Acetyl-D-glucosamine + (GlcA)2(GlcNAc)1(S)2

16. R07809_c, EC 3.2.1.52
   H2O + G13074 <=> N-Acetyl-D-glucosamine + G01391

17. R10831, EC 3.2.1.52
   H2O + G00711 <=> N-Acetyl-D-glucosamine + G10008

18. R07810_c, EC 3.2.1.52
   H2O + G13073 <=> N-Acetyl-D-glucosamine 6-sulfate + G01391

19. R07807_c, EC 3.2.1.23
   H2O + (Gal)2(GlcNAc)2(S)2 <=> Galactose + G13073

20. beta-D-glucuronoside glucuronosohydrolase, EC 3.2.1.31
   H2O + G00526 => Glucuronate + G00711

Subsystem: Glycosaminoglycan degradation